Cardiolipin Biosynthesis CL(i-13:0/14:0/18:0/i-20:0) (SMP0587271)

Organism: Bos taurus
Category: Metabolite Pathway / Metabolic
Propagated by homology from SMP0495587

Summary
Cardiolipin (CL) is an important component of the inner mitochondrial membrane where it constitutes about 20% of the total lipid composition. It is essential for the optimal function of numerous enzymes that are involved in mitochondrial energy metabolism (Wikipedia). Cardiolipin biosynthesis occurs mainly in the mitochondria, but there also exists an alternative synthesis route for CDP-diacylglycerol that takes place in the endoplasmic reticulum. This second route may supplement this pathway. All membrane-localized enzymes are coloured dark green in the image. First, dihydroxyacetone phosphate (or glycerone phosphate) from glycolysis is used by the cytosolic enzyme glycerol-3-phosphate dehydrogenase [NAD(+)] to synthesize sn-glycerol 3-phosphate. Second, the mitochondrial outer membrane enzyme glycerol-3-phosphate acyltransferase esterifies an acyl-group to the sn-1 position of sn-glycerol 3-phosphate to form 1-acyl-sn-glycerol 3-phosphate (lysophosphatidic acid or LPA). Third, the enzyme 1-acyl-sn-glycerol-3-phosphate acyltransferase converts LPA into phosphatidic acid (PA or 1,2-diacyl-sn-glycerol 3-phosphate) by esterifying an acyl-group to the sn-2 position of the glycerol backbone. PA is then transferred to the inner mitochondrial membrane to continue cardiolipin synthesis. Fourth, magnesium-dependent phosphatidate cytidylyltransferase catalyzes the conversion of PA into CDP-diacylglycerol. Fifth, CDP-diacylglycerol--glycerol-3-phosphate 3-phosphatidyltransferase synthesizes phosphatidylglycerophosphate (PGP). Sixth, phosphatidylglycerophosphatase and protein-tyrosine phosphatase dephosphorylates PGP to form phosphatidylglycerol (PG). Last, cardiolipin synthase catalyzes the synthesis of cardiolipin by transferring a phosphatidyl group from a second CDP-diacylglycerol to PG. It requires a divalent metal cation cofactor.

Proteins
Glycerol-3-phosphate dehydrogenase [NAD(+)], cytoplasmic (GPD1, Q5EA88); Glycerol-3-phosphate dehydrogenase [NAD(+)], cytoplasmic (GPD1, Q2HJE6); Phosphatidate cytidylyltransferase 2 (CDS2, A0JNC1); CDP-diacylglycerol--glycerol-3-phosphate 3-phosphatidyltransferase, mitochondrial (PGS1, Q2KJ28); Glycerol-3-phosphate acyltransferase; 1-Acyl-sn-glycerol-3-phosphate acyltransferase epsilon; Phosphatidylglycerophosphatase and protein-tyrosine phosphatase 1; Cardiolipin synthase

Genes in the diagram
GPAM, AGPAT4, PTPMT1, CRLS1

Metabolites
Coenzyme A; Cytidine monophosphate; Cytidine triphosphate; Dihydroxyacetone phosphate; Glycerol 3-phosphate; Hydrogen Ion; Isotridecanoyl-CoA; LysoPA(i-13:0/0:0); NAD; NADH; PG(16:0/16:0); Phosphate; Pyrophosphate; Tetradecanoyl-CoA ; Water

Reactions among these elements
1. Dihydroxyacetone phosphate + NADH => Glycerol 3-phosphate + NAD; enzyme: Glycerol-3-phosphate dehydrogenase [NAD(+)], cytoplasmic (GPD1)
2. Isotridecanoyl-CoA + Glycerol 3-phosphate => Coenzyme A + LysoPA(i-13:0/0:0); enzyme: Glycerol-3-phosphate acyltransferase

References
PMID 16305752, PMID 16276094, PMID 19393038